LS483372 (sDiegoMart/coralme), a genome-scale metabolic model of an organism or community that the file does not name: subsystems with one or two reactions
The model file names no subsystems; reactions are grouped by the subsystem or pathway that their identifiers have in BiGG, VMH, KEGG or MetaCyc, so a group may be only a fragment of its pathway.

Glycolysis
1. Dehydrogluconokinase (2DHGLCK), EC 2.7.1.13, 2.7.1.45
   ATP + 2 H+ + 2-Dehydro-D-gluconate → ADP + 6-Phospho-2-dehydro-D-gluconate  (cytosol)
   Genes: G_PA14_35340
2. Phosphogluconate 2 dehydrogenase (PGLCNDH), EC 1.1.1.43
   NADPH + 6-Phospho-2-dehydro-D-gluconate ⇌ 2 H+ + NADP+ + 6-Phospho-D-gluconate  (cytosol)
   Genes: G_PA14_35320

IMP Biosynthesis
1. Phosphoribosylaminoimidazole carboxylase (AIRCr), EC 4.1.1.21, 5.4.99.18, 6.3.4.18
   CO2 + 5-amino-1-(5-phospho-D-ribosyl)imidazole ⇌ H+ + 5-amino-1-(5-phospho-D-ribosyl)imidazole-4-carboxylate  (cytosol)
   Genes: G_PA14_71600 and G_PA14_71620

Methylglyoxal Metabolism
1. Aldose reductase (methylglyoxal) (ALR2), EC 1.1.1.-, 1.1.1.346
   H+ + NADPH + Methylglyoxal → NADP+ + Acetol  (cytosol)
   Genes: G_PA14_09980 or G_PA14_53850
2. Hydroxyacylglutathione hydrolase (GLYOX), EC 3.1.2.6
   H2O + (R)-S-Lactoylglutathione → H+ + D-Lactate + Reduced glutathione  (cytosol)
   Genes: G_PA14_41080

Other Amino Acid Metabolism
1. Amidase (AMID4), EC 3.5.1.4
   H2O + Acetamide → Ammonium + Acetate  (cytosol)
   Genes: G_PA14_20560

beta-Alanine metabolism
1. B alanine pyruvate aminotransferase (APATr), EC 2.6.1.18
   Pyruvate + Beta-Alanine ⇌ Malonate semialdehyde + L-Alanine  (cytosol)
   Genes: G_PA14_01620

Sulfur metabolism
1. Adenosine 5'-phosphosulfate reductase; (APSR), EC 1.8.4.10, 1.8.4.8
   Adenosine 5'-phosphosulfate + Reduced thioredoxin → 2 H+ + AMP + Sulfite + Oxidized thioredoxin  (cytosol)
   Genes: G_PA14_41840 and G_PA14_69200
2. FMNH2 dependent monooxygenase (FDMOtau), EC 1.14.14.5
   O2 + Reduced FMN + Taurine → H2O + H+ + Sulfite + FMN + Aminoacetaldehyde  (cytosol)
   Genes: G_PA14_19560

Nucleotide Metabolism
1. CTP synthase  NH3 (CTPS1), EC 6.3.4.2
   ATP + Ammonium + UTP → ADP + Phosphate + 2 H+ + CTP  (cytosol)
   Genes: G_PA14_17290

Pyrimidine metabolism
1. DCTP deaminase (DCTPD2), EC 3.5.4.13
   H2O + H+ + CTP → Ammonium + UTP  (cytosol)
   Genes: G_PA14_19090

Folate biosynthesis
1. Dihydroneopterin aldolase (DHNPA_1), EC 4.1.2.25
   Dihydroneopterin → Glycolaldehyde + 2 Amino 4 hydroxy 6 hydroxymethyl 7 8 dihydropteridine  (cytosol)
   Genes: G_PA14_07590
2. Tetrahydrofolate:L-glutamate gamma-ligase (ADP-forming) (rxn00689), EC 6.3.2.12, 6.3.2.17
   ATP + L-Glutamate + 5,6,7,8-Tetrahydrofolate ⇌ ADP + Phosphate + H+ + THF-L-glutamate  (cytosol)
   Genes: G_PA14_23880

Riboflavin metabolism
1. GTP cyclohydrolase II (GTPCII), EC 3.5.4.25
   3 H2O + GTP → 2 H+ + Diphosphate + Formate + 2 5 Diamino 6 hydroxy 4 5 phosphoribosylamino pyrimidine  (cytosol)
   Genes: G_PA14_11510
2. Diaminohydroxyphosphoribosylaminopyrimidine deaminase (DHPPDA), EC 1.1.1.193, 3.5.4.26
   H2O + H+ + 2 5 Diamino 6 hydroxy 4 5 phosphoribosylamino pyrimidine → Ammonium + 5-Amino-6-(5'-phosphoribosylamino)uracil  (cytosol)
   Genes: G_PA14_11400

Fatty Acid Degradation
1. Fatty acid  CoA ligase  tetradecanoate (FACOAL140), EC 6.2.1.-, 6.2.1.3
   ATP + CoA + Tetradecanoate (n-C14:0) → AMP + Diphosphate + Tetradecanoyl-CoA (n-C14:0CoA)  (cytosol)
   Genes: G_PA14_21370 or G_PA14_21340 or G_PA14_31470 or G_PA14_13110 or G_PA14_43610

Central Metabolism
1. Glycerol-3-phosphate dehydrogenase (FAD) (G3PD), EC 1.1.5.3, 1.1.99.5
   FAD + Glycerol 3-phosphate → FADH2 + Dihydroxyacetone phosphate  (cytosol)
   Genes: G_PA14_17930
2. 3-oxoacid CoA-transferase (Succinyl-CoA: acetoacetate) (OCOAT1), EC 2.8.3.5
   Succinyl-CoA + Acetoacetate → Succinate + Acetoacetyl-CoA  (cytosol)
   Genes: G_PA14_38660 and G_PA14_38640

Glycerolipid metabolism
1. D-Glyceraldehyde dehydrogenase (GLYALDDr), EC 1.2.1.3, 1.2.1.-
   H2O + NAD+ + D-Glyceraldehyde → 2 H+ + NADH + (R)-Glycerate  (cytosol)
   Genes: G_PA14_11810

Purine metabolism
1. Ribosylpyrimidine nucleosidase (GNNUC), EC 3.2.2.1, 3.2.2.8
   H2O + Guanosine → D-Ribose + Guanine  (cytosol)
   Genes: G_PA14_01760

Glutathione metabolism
1. Glutathione peridoxase (GTHPi), EC 1.11.1.9
   Hydrogen peroxide + 2 Reduced glutathione → 2 H2O + Oxidized glutathione  (cytosol)
   Genes: G_PA14_27520 or G_PA14_47550 or G_PA14_53420

Butanoate metabolism
1. HCO3 equilibration reaction (HCO3E), EC 4.2.1.1
   H2O + CO2 ⇌ H+ + Bicarbonate  (cytosol)
   Genes: G_PA14_01240 or G_PA14_37950 or G_PA14_61860 or G_PA14_73060

Terpenoid backbone biosynthesis
1. Hydroxymethylglutaryl-CoA lyase (HMGL), EC 4.1.3.4
   Hydroxymethylglutaryl CoA → Acetyl-CoA + Acetoacetate  (cytosol)
   Genes: G_PA14_38490

Fatty acid synthesis
1. B-ketoacyl synthetase (octadecanoate) (KAS13), EC 2.3.1.41, 1.1.1.100, 1.3.1.10, 1.3.1.9, 2.3.1.179, 2.3.1.180, 2.3.1.39, 4.2.1.59
   23 H+ + 16 NADPH + 8 Malonyl-CoA + Acetyl-CoA → 7 H2O + 9 CoA + 16 NADP+ + Octadecanoate (n-C18:0) + 8 CO2  (cytosol)
   Genes: G_PA14_25650 and G_PA14_25690 and G_PA14_25660 and G_PA14_17190

Fructose and mannose metabolism
1. Mannose 1 phosphate guanylyltransferase (MAN1PT), EC 2.7.7.13, 5.3.1.8
   H+ + GTP + D-Mannose 1-phosphate → Diphosphate + GDP-D-mannose  (cytosol)
   Genes: G_PA14_18380 or G_PA14_71970
2. D-Mannitol:NAD+ 2-oxidoreductase (rxn00629), EC 1.1.1.67
   NAD+ + D-Mannitol ⇌ H+ + NADH + D-Fructose  (cytosol)
   Genes: G_PA14_34360

Propanoate metabolism
1. (S)-Methylmalonate semialdehyde:NAD+ oxidoreductase (CoA-propanoylating) (MMTSAO), EC 1.2.1.27, 1.2.1.18
   NAD+ + CoA + (S)-Methylmalonate semialdehyde → NADH + CO2 + Propanoyl-CoA  (cytosol)
   Genes: G_PA14_01600
2. 1-Aminocyclopropane-1-carboxylate endolyase (deaminating) (rxn00738), EC 3.5.99.7
   H2O + 1-Aminocyclopropane-1-carboxylate → Ammonium + 2-Oxobutanoate  (cytosol)
   Genes: G_PA14_24190

NAD Metabolism
1. Nicotinate-mononucleotide adenylyltransferase (NADS2), EC 6.3.5.1, 6.3.1.5
   ATP + H2O + L-Glutamine + Deamino-NAD+ → L-Glutamate + H+ + NAD+ + AMP + Diphosphate  (cytosol)
   Genes: G_PA14_64980
2. Nicotinamide ribonucleotide phosphohydrolase (NMNHYD), EC 3.1.3.-, 3.1.3.5
   H2O + NMN → Phosphate + N Ribosylnicotinamide  (cytosol)
   Genes: G_PA14_17450 or G_PA14_68390

Biomass and maintenance functions
1. Nucleoside-triphosphatase (ATP) (NTP1), EC 3.6.1.15, 3.6.1.3, 3.6.1.5, 3.6.1.8, 3.6.3.1, 3.6.3.10, 3.6.3.11, 3.6.3.12, 3.6.3.14, 3.6.3.15, 3.6.3.16, 3.6.3.17, 3.6.3.18, 3.6.3.19, 3.6.3.2, 3.6.3.20, 3.6.3.21, 3.6.3.22, 3.6.3.23, 3.6.3.24, 3.6.3.25, 3.6.3.26, 3.6.3.27, 3.6.3.28, 3.6.3.29, 3.6.3.3, 3.6.3.30, 3.6.3.31, 3.6.3.32, 3.6.3.33, 3.6.3.34, 3.6.3.35, 3.6.3.36, 3.6.3.37, 3.6.3.38, 3.6.3.39, 3.6.3.4, 3.6.3.40, 3.6.3.41, 3.6.3.42, 3.6.3.43, 3.6.3.44, 3.6.3.46, 3.6.3.47, 3.6.3.48, 3.6.3.49, 3.6.3.5, 3.6.3.50, 3.6.3.51, 3.6.3.52, 3.6.3.53, 3.6.3.54, 3.6.3.6, 3.6.3.7, 3.6.3.8, 3.6.3.9, 3.6.4.1, 3.6.4.10, 3.6.4.11, 3.6.4.12, 3.6.4.13, 3.6.4.2, 3.6.4.3, 3.6.4.4, 3.6.4.5, 3.6.4.6, 3.6.4.7, 3.6.4.8, 3.6.4.9, 3.6.1.-
   ATP + H2O → ADP + Phosphate + H+  (cytosol)
   Genes: G_PA14_65420
2. ATP maintenance requirement (ATPM), EC 3.6.4.13, 3.6.3.44, 3.6.4.12, 3.6.3.43, 3.6.4.11, 3.6.3.42, 3.6.4.10, 3.6.3.49, 3.6.3.48, 3.6.3.47, 3.6.3.46, 3.6.3.52, 3.6.3.51, 3.6.3.50, 3.6.3.12, 3.6.4.1, 3.6.3.11, 3.6.4.2, 3.6.3.10, 3.6.3.54, 3.6.4.3, 3.6.3.53, 3.6.4.4, 3.6.3.16, 3.6.4.5, 3.6.3.15, 3.6.4.6, 3.6.3.14, 3.6.4.7, 3.6.4.8, 3.6.4.9, 3.6.3.19, 3.6.3.18, 3.6.3.17, 3.6.3.23, 3.6.3.22, 3.6.3.21, 3.6.3.20, 3.6.3.27, 3.6.3.26, 3.6.3.25, 3.6.3.24, 3.6.3.29, 3.6.3.28, 3.6.3.30, 3.6.3.2, 3.6.3.34, 3.6.1.5, 3.6.3.3, 3.6.3.33, 3.6.3.32, 3.6.3.4, 3.6.3.31, 3.6.3.5, 3.6.1.8, 3.6.3.38, 3.6.3.6, 3.6.3.37, 3.6.3.7, 3.6.3.36, 3.6.3.8, 3.6.3.35, 3.6.3.9, 3.6.1.15, 3.6.3.39, 3.6.3.41, 3.6.3.40, 3.6.1.3, 3.6.3.1
   ATP + H2O → ADP + Phosphate + H+  (cytosol)

Nitrite metabolism
1. NTRARz, EC 1.11.1.15
   Reduced thioredoxin + Nitrate → H2O + Oxidized thioredoxin + Nitrite  (cytosol)
   Genes: G_PA14_18690

Amino Acid Metabolism
1. Ornithine transacetylase (ORNTAC), EC 2.3.1.35, 2.3.1.1
   L-Glutamate + N2-Acetyl-L-ornithine ⇌ N-Acetyl-L-glutamate + Ornithine  (cytosol)
   Genes: G_PA14_57210

Gluconeogenesis
1. Pyruvate dehydrogenase (dihydrolipoamide) reversible (PDHbr), EC 2.3.1.12, 2.3.1.168
   CoA + S-Acetyldihydrolipoamide ⇌ Acetyl-CoA + Dihydrolipoamide  (cytosol)
   Genes: G_PA14_66310

Respiration
1. PPK2r, EC 2.7.4.1
   ATP + Diphosphate → ADP + Inorganic triphosphate  (cytosol)
   Genes: G_PA14_19410 or G_PA14_69230
2. PPKr, EC 2.7.4.1
   ATP + Phosphate → ADP + Diphosphate  (cytosol)
   Genes: G_PA14_69230

Vitamin B6 metabolism
1. Pyridoxine oxidase (PYDXNO), EC 1.1.3.12, 1.4.3.5
   O2 + Pyridoxine → Hydrogen peroxide + Pyridoxal  (cytosol)
   Genes: G_PA14_50800

Pyridoxine Metabolism
1. Pyridoxal oxidase (PYDXO), EC 1.4.3.5
   2 Hydrogen peroxide + Pyridoxamine → 2 H2O + Ammonium + 0.5 O2 + Pyridoxal  (cytosol)
   Genes: G_PA14_50800

Nucleotides
1. Sulfate adenylyltransferase (SADT), EC 2.7.7.4, 2.7.1.25
   ATP + H+ + Sulfate → Diphosphate + Adenosine 5'-phosphosulfate  (cytosol)
   Genes: G_PA14_57710 and G_PA14_57720

Glycine, serine, alanine, and threonine metabolism
1. THRAi, EC 4.1.2.5
   L-Threonine → Acetaldehyde + Glycine  (cytosol)
   Genes: G_PA14_52610 or G_PA14_71440

UREA CYCLE
1. Urease (UREA), EC 3.5.1.5
   H2O + 2 H+ + Urea → 2 Ammonium + CO2  (cytosol)
   Genes: G_PA14_64350 and G_PA14_64370 and G_PA14_64390 and G_PA14_64335 and G_PA14_64650 and G_PA14_64660 and G_PA14_64670 and G_PA14_64680

Transport, ABC system
1. Urea transport via ABC system (periplasm) (UREAabcpp)
   ATP [cytosol] + H2O [cytosol] + Urea [periplasm] → ADP [cytosol] + Phosphate [cytosol] + H+ [cytosol] + Urea [cytosol]
   Genes: G_PA14_64270 and G_PA14_64280 and G_PA14_64290 and G_PA14_64300 and G_PA14_64310

Benzoate degradation
1. 3-oxoadipyl-CoA thiolase (3OXCOAT), EC 2.3.1.16, 2.3.1.174
   CoA + 3-Oxoadipyl-CoA → Succinyl-CoA + Acetyl-CoA  (cytosol)
   Genes: G_PA14_02790

superoxide radicals degradation
1. Superoxide dismutase (SPODMpp), EC 1.15.1.1
   2 H+ + 2 Superoxide anion → O2 + Hydrogen peroxide  (periplasm)
   Genes: G_PA14_56780 or G_PA14_58000

Cofactor biosynthesis: Vitamin B12
1. Precorrin-8X methylmutase (PC8XM), EC 5.4.99.61, 5.4.99.60
   H+ + Precorrin 8 → Hydrogenobyrinate  (cytosol)
   Genes: G_PA14_26500
2. Precorrin 5 <=> Precorrin 6X (R05219), EC 2.1.1.152
   H2O + S-Adenosyl-L-methionine + Precorrin 5 → H+ + S-Adenosyl-L-homocysteine + Acetate + Precorrin 6A  (cytosol)

Sulfite metabolism
1. Cyanide sulfurtransferase (CYANST), EC 2.8.1.1, 2.8.1.2
   Thiosulfate + HCN → H+ + Sulfite + Thiocyanate  (cytosol)
   Genes: G_PA14_07690 or G_PA14_65480 or G_PA14_47500

Alginate biosynthesis
1. GDP mannose 6 dehydrogenase (GDPMANNDH), EC 1.1.1.132
   H2O + 2 NAD+ + GDP-D-mannose → 3 H+ + 2 NADH + GDP D mannuronate  (cytosol)
   Genes: G_PA14_18580

ROS Detoxification
1. Catalase (CAT), EC 1.11.1.21, 1.11.1.6
   2 Hydrogen peroxide → 2 H2O + O2  (cytosol)
   Genes: G_PA14_09150 or G_PA14_61040 or G_PA14_36810

Inositol Metabolism
1. Methylmalonate-semialdehyde dehydrogenase (malonic semialdehyde) (MMSAD3), EC 1.2.1.-, 1.2.1.18, 1.2.1.27
   NAD+ + CoA + Malonate semialdehyde → NADH + CO2 + Acetyl-CoA  (cytosol)
   Genes: G_PA14_01600

Vitamin B12 and protoheme metabolism
1. ACBIPGT_2, EC 2.7.1.156, 2.7.7.62
   GTP + Adenosyl-cobinamide phosphate → H+ + Diphosphate + Adenosine-GDP-cobinamide  (cytosol)
   Genes: G_PA14_47680

ubiquinol-9 biosynthesis (prokaryotic)
1. Phenylacrylic acid decarboxylase (rxn13044), EC 4.1.1.98
   H+ + Nonaprenyl-4-hydroxybenzoate ⇌ CO2 + 2-nonaprenylphenol  (cytosol)
   Genes: G_PA14_69150 and G_PA14_11860

Synthesis and degradation of ketone bodies
1. (R)-3-Hydroxybutanoate:NAD+ oxidoreductase (rxn00992), EC 1.1.1.30
   NAD+ + (R)-3-Hydroxybutanoate ⇌ H+ + NADH + Acetoacetate  (cytosol)
   Genes: G_PA14_38590

C5-Branched dibasic acid metabolism
1. Succinyl-CoA:citramalate CoA-transferase (rxn01734), EC 2.8.3.-, 2.8.3.22
   Succinyl-CoA + Itaconate ⇌ Succinate + Itaconyl-CoA  (cytosol)
   Genes: G_PA14_52870
2. (3S)-Citramalyl-CoA pyruvate-lyase (rxn00177), EC 4.1.3.25
   L-Citramalyl-CoA ⇌ Pyruvate + Acetyl-CoA  (cytosol)
   Genes: G_PA14_52850

Cysteine and methionine metabolism
1. N-Formyl-L-methionine amidohydrolase (rxn00455), EC 3.5.1.88
   H2O + N-Formyl-L-methionine ⇌ Formate + L-Methionine  (cytosol)
   Genes: G_PA14_49870

Selenocompound metabolism
1. ATP:selenide, water phosphotransferase (rxn02569), EC 2.7.9.3
   ATP + H2O + Selenide ⇌ Phosphate + AMP + Selenophosphate  (cytosol)
   Genes: G_PA14_43280

aminophosphonate metabolism
1. 2 aminoethylphosphonate pyruvate transaminase (AEPPYRTA), EC 2.6.1.37
   Pyruvate + 2-Aminoethylphosphonate → L-Alanine + Phosphonoacetaldehyde  (cytosol)
   Genes: G_PA14_47300
2. Phosphonoacetaldehyde hydrolase (PALDH), EC 3.11.1.1
   H2O + Phosphonoacetaldehyde → Phosphate + Acetaldehyde  (cytosol)
   Genes: G_PA14_47280

Energy Production and Conversion
1. Acetolactate synthase (ACLS_a), EC 2.2.1.6, 1.2.4.1
   4 H+ + Pyruvate + Thiamine diphosphate → CO2 + Hydroxy ethyl Thiamin diphosphate  (cytosol)
   Genes: G_PA14_66290

Transport, periplasmatic
1. THMMPtex
   Thiamin monophosphate [extracellular space] ⇌ Thiamin monophosphate [cytosol]

Nicotinate and nicotinamide metabolism
1. NMNATr, EC 2.7.7.18
   ATP + H+ + NMN ⇌ NAD+ + Diphosphate  (cytosol)
   Genes: G_PA14_12020

Cell Envelope Biosynthesis, O antigen Biosynthesis
1. UDP D GlcNAc 4 6 dehydratase (UACGAMDH2)
   UDP-N-acetyl-D-glucosamine → H2O + UDP 2 acetamido 2 6 dideoxy D xylo 4 hexulose  (cytosol)
   Genes: G_PA14_23470

Biotin metabolism
1. Biotin acetyl CoA carboxylase ligase (BACCL), EC 6.2.1.11, 6.3.4.10, 6.3.4.11, 6.3.4.15, 6.3.4.9
   ATP + H+ + Biotin → Diphosphate + Biotinyl 5 AMP  (cytosol)
   Genes: G_PA14_08620

Cell Envelope Biosynthesis, Lipid A Biosynthesis
1. UDP N acetylglucosamine acyltransferase  hydroxydecanoyl (UAGAAT2_1), EC 2.3.1.129
   (R)-3-Hydroxydecanoyl-[acyl-carrier protein] + UDP-N-acetyl-D-glucosamine ⇌ Acyl carrier protein + PA_u3aga  (cytosol)
   Genes: G_PA14_25670 and G_PA14_17210

Heavy Metal Tolerance
1. Arsenite transporter via proton antiport  periplasm (ASO3t2pp)
   H+ [periplasm] + Arsenite [cytosol] → H+ [cytosol] + Arsenite [periplasm]
   Genes: G_PA14_35110

Aromatic Compounds Degradation, Homogentisate pathway
1. L Phenylalanine tetrahydrobiopterinoxygen oxidoreductase  Tetrahydromonapterin (PHETHPTOX3), EC 1.14.16.1, 4.2.1.96
   O2 + L-Phenylalanine + Tetrahydromonapterin → H2O + L-Tyrosine + Dihydromonapterin  (cytosol)
   Genes: G_PA14_52990 and G_PA14_53000

Aromatic Acid Breakdown
1. Aldehyde dehydrogenase  4 hydroxyphenylacetaldehyde  NAD (4HALDD), EC 1.2.1.53
   H2O + NAD+ + 4-Hydroxyphenylacetaldehyde → 2 H+ + NADH + 4-Hydroxyphenylacetate  (cytosol)

Starch and sucrose metabolism
1. 1,4-beta-D-Glucan glucohydrolase (rxn00222), EC 3.2.1.21
   H2O + CELB → 2 D-Glucose  (cytosol)
   Genes: G_PA14_42230

Redox Metabolism
1. Aldehyde dehydrogenase  formaldehyde  NAD (ALDD1), EC 1.2.1.46
   H2O + NAD+ + Formaldehyde → 2 H+ + NADH + Formate  (cytosol)
   Genes: G_PA14_71560

Amino sugar and nucleotide sugar metabolism
1. UDP-N-acetyl-D-glucosamine 4-epimerase (rxn00295), EC 5.1.3.2, 5.1.3.7
   UDP-N-acetyl-D-glucosamine ⇌ UDP-N-acetyl-D-galactosamine  (cytosol)
   Genes: G_PA14_23470

Vitamins & Cofactor Biosynthesis
1. [acyl-carrier-protein] phosphodiesterase (ACPpds), EC 3.1.4.14
   H2O + Acyl carrier protein → H+ + Pantetheine 4'-phosphate + Apoprotein  (cytosol)
   Genes: G_PA14_56600

Aromatic Compounds Degradation, Toluene Pathway
1. Toluene monooxygenase  pWW0 (XMO), EC 1.14.13, 1.14.13.
   O2 + H+ + NADH + Toluene → H2O + NAD+ + Benzyl alcohol  (cytosol)
   Genes: pWW0_130 and pWW0_129